Pathway: Terpenoid backbone biosynthesis - Enterobacter hormaechei subsp. steigerwaltii
KEGG pathway ecly00900
Organism: Enterobacter hormaechei subsp. steigerwaltii (Prokaryotes > Bacteria > Enterobacteria > Enterobacter)
Derived from the reference map by orthology, which does not show that the pathway is active here.
Class: Metabolism > Metabolism of terpenoids and polyketides

C5 isoprenoid biosynthesis, non-mevalonate pathway (module M00096, complete in this genome)
(1) D-Glyceraldehyde 3-phosphate + Pyruvate <=> 1-Deoxy-D-xylulose 5-phosphate. Pyruvate + D-Glyceraldehyde 3-phosphate <=> 1-Deoxy-D-xylulose 5-phosphate + CO2 (R05636, EC 2.2.1.7). Catalysed by 1-deoxy-D-xylulose-5-phosphate synthase: LI62_05280.
(2) 1-Deoxy-D-xylulose 5-phosphate => 2-C-Methyl-D-erythritol 4-phosphate. 2-C-Methyl-D-erythritol 4-phosphate + NADP+ <=> 1-Deoxy-D-xylulose 5-phosphate + NADPH + H+ (R05688, EC 1.1.1.267). Catalysed by 1-deoxy-D-xylulose-5-phosphate reductoisomerase: LI62_04605.
(3) 2-C-Methyl-D-erythritol 4-phosphate => 4-(Cytidine 5'-diphospho)-2-C-methyl-D-erythritol. 2-C-Methyl-D-erythritol 4-phosphate + CTP <=> 4-(Cytidine 5'-diphospho)-2-C-methyl-D-erythritol + Diphosphate (R05633, EC 2.7.7.60). Catalysed by 2-C-methyl-D-erythritol 4-phosphate cytidylyltransferase: LI62_19300.
(4) 4-(Cytidine 5'-diphospho)-2-C-methyl-D-erythritol => 2-Phospho-4-(cytidine 5'-diphospho)-2-C-methyl-D-erythritol. 4-(Cytidine 5'-diphospho)-2-C-methyl-D-erythritol + ATP <=> 2-Phospho-4-(cytidine 5'-diphospho)-2-C-methyl-D-erythritol + ADP (R05634, EC 2.7.1.148). Catalysed by 4-diphosphocytidyl-2-C-methyl-D-erythritol kinase: LI62_14395.
(5) 2-Phospho-4-(cytidine 5'-diphospho)-2-C-methyl-D-erythritol => 2-C-Methyl-D-erythritol 2,4-cyclodiphosphate. 2-Phospho-4-(cytidine 5'-diphospho)-2-C-methyl-D-erythritol <=> 2-C-Methyl-D-erythritol 2,4-cyclodiphosphate + CMP (R05637, EC 4.6.1.12). Catalysed by 2-C-methyl-D-erythritol 2,4-cyclodiphosphate synthase: ispF (LI62_19295).
(6) 2-C-Methyl-D-erythritol 2,4-cyclodiphosphate => 1-Hydroxy-2-methyl-2-butenyl 4-diphosphate. 2-C-Methyl-D-erythritol 2,4-cyclodiphosphate + 2 Reduced ferredoxin <=> 1-Hydroxy-2-methyl-2-butenyl 4-diphosphate + H2O + 2 Oxidized ferredoxin (R08689, EC 1.17.7.1). Catalysed by (E)-4-hydroxy-3-methylbut-2-enyl-diphosphate synthase: LI62_17950. Alternatively: 1-Hydroxy-2-methyl-2-butenyl 4-diphosphate + H2O + Oxidized flavodoxin <=> 2-C-Methyl-D-erythritol 2,4-cyclodiphosphate + Reduced flavodoxin (R10859, EC 1.17.7.3). Catalysed by (E)-4-hydroxy-3-methylbut-2-enyl-diphosphate synthase: LI62_17950.
(7) 1-Hydroxy-2-methyl-2-butenyl 4-diphosphate => Isopentenyl diphosphate. 1-Hydroxy-2-methyl-2-butenyl 4-diphosphate + 2 Reduced ferredoxin + 2 H+ <=> Isopentenyl diphosphate + 2 Oxidized ferredoxin + H2O (R05884, EC 1.17.7.4). Catalysed by 4-hydroxy-3-methylbut-2-en-1-yl diphosphate reductase: ispH (LI62_03895).
(8) Isopentenyl diphosphate <=> Dimethylallyl diphosphate (R01123, EC 5.3.3.2). Catalysed by isopentenyl-diphosphate Delta-isomerase: LI62_19890.

C10-C20 isoprenoid biosynthesis, bacteria (module M00364, complete in this genome)
(1) Dimethylallyl diphosphate + Isopentenyl diphosphate => Geranyl diphosphate. Dimethylallyl diphosphate + Isopentenyl diphosphate <=> Diphosphate + Geranyl diphosphate (R01658, EC 2.5.1.1). Catalysed by farnesyl diphosphate synthase: LI62_05285.
(2) Geranyl diphosphate + Isopentenyl diphosphate => trans,trans-Farnesyl diphosphate. Geranyl diphosphate + Isopentenyl diphosphate <=> Diphosphate + trans,trans-Farnesyl diphosphate (R02003, EC 2.5.1.10). Catalysed by farnesyl diphosphate synthase: LI62_05285.
(3) trans,trans-Farnesyl diphosphate + Isopentenyl diphosphate => Geranylgeranyl diphosphate. Reaction R02061. No gene is listed for this step.

Further reactions
Acetyl-CoA <=> Acetoacetyl-CoA. 2 Acetyl-CoA <=> CoA + Acetoacetyl-CoA (R00238, EC 2.3.1.9). Catalysed by acetyl-CoA C-acetyltransferase: LI62_19745.
trans-Anhydromevalonate 5-phosphate => Isopentenyl phosphate. trans-Anhydromevalonate 5-phosphate <=> Isopentenyl phosphate + CO2 (R12895, EC 4.1.1.126). Catalysed by flavin prenyltransferase: LI62_16995, LI62_19245.
1-Hydroxy-2-methyl-2-butenyl 4-diphosphate => Dimethylallyl diphosphate. Dimethylallyl diphosphate + 2 Oxidized ferredoxin + H2O <=> 1-Hydroxy-2-methyl-2-butenyl 4-diphosphate + 2 Reduced ferredoxin + 2 H+ (R08210, EC 1.17.7.4). Catalysed by 4-hydroxy-3-methylbut-2-en-1-yl diphosphate reductase: ispH.
trans,trans-Farnesyl diphosphate => di-trans,poly-cis-Undecaprenyl diphosphate. trans,trans-Farnesyl diphosphate + 8 Isopentenyl diphosphate <=> di-trans,poly-cis-Undecaprenyl diphosphate + 8 Diphosphate (R06447, EC 2.5.1.31). Catalysed by undecaprenyl diphosphate synthase: LI62_04610.
trans,trans-Farnesyl diphosphate => all-trans-Octaprenyl diphosphate. trans,trans-Farnesyl diphosphate + 5 Isopentenyl diphosphate <=> all-trans-Octaprenyl diphosphate + 5 Diphosphate (R09248, EC 2.5.1.90). Catalysed by octaprenyl-diphosphate synthase: LI62_21980.

Modules complete in this genome
C10-C20 isoprenoid biosynthesis, bacteria (M00364)
C5 isoprenoid biosynthesis, non-mevalonate pathway (M00096)
